Transport, nucleus in Yarrowia lipolytica
Subsystem of Genome-scale model of Yarrowia lipolytica W29 (yhong075-sketch/iyali26_gem), a genome-scale metabolic model of Yarrowia lipolytica. It holds 32 reactions and 1 gene.

1. 1D-myo-inositol 1,3,4,5,6-pentakisphosphate diffusion (R952)
   myo-inositol 1,3,4,5,6-pentakisphosphate [cytoplasm] <-> myo-inositol 1,3,4,5,6-pentakisphosphate [nucleus]

2. 2-oxoglutarate transport (R965)
   2-oxoglutarate [cytoplasm] <-> 2-oxoglutarate [nucleus]

3. acetate transport (R1000)
   acetate [cytoplasm] <-> acetate [nucleus]

4. acetyl-CoA transport (R1001)
   acetyl-CoA [cytoplasm] <-> acetyl-CoA [nucleus]

5. ADP transport (R1008)
   ADP [cytoplasm] <-> ADP [nucleus]

6. AMP transport (R1017)
   AMP [nucleus] <-> AMP [cytoplasm]

7. ATP diffusion (R1021)
   ATP [cytoplasm] <-> ATP [nucleus]

8. bicarbonate formation (R1025)
   H2O + CO2 <-> H+_p+1 + bicarbonate  (nucleus)
   Genes: YALI1_F28274g

9. bicarbonate transport (R1028)
   bicarbonate [cytoplasm] <-> bicarbonate [nucleus]

10. H+ diffusion (R1161)
   H+_p+1 [cytoplasm] <-> H+_p+1 [nucleus]

11. CDP transport (R1033)
   CDP [cytoplasm] <-> CDP [nucleus]

12. CO2 transport (R1050)
   CO2 [nucleus] <-> CO2 [cytoplasm]

13. coenzyme A transport (R1055)
   CoA [cytoplasm] <-> CoA [nucleus]

14. dADP transport (R1076)
   dADP [cytoplasm] <-> dADP [nucleus]

15. dCDP transport (R1077)
   dCDP [cytoplasm] <-> dCDP [nucleus]

16. deamino-NAD+ diffusion (R1082)
   deamido-NAD(+) [cytoplasm] <-> deamido-NAD(+) [nucleus]

17. dGDP transport (R1093)
   dGDP [cytoplasm] <-> dGDP [nucleus]

18. dUDP diffusion (R1104)
   dUDP [cytoplasm] <-> dUDP [nucleus]

19. dUMP transport (R1105)
   dUMP [cytoplasm] <-> dUMP [nucleus]

20. GDP transport (R1136)
   GDP [cytoplasm] <-> GDP [nucleus]

21. hydrogen peroxide transport (R1171)
   hydrogen peroxide [cytoplasm] <-> hydrogen peroxide [nucleus]

22. inositol hexakisphosphate transport (R1177)
   myo-inositol hexakisphosphate [cytoplasm] <-> myo-inositol hexakisphosphate [nucleus]

23. L-glutamate transport (R1212)
   L-glutamate [cytoplasm] <-> L-glutamate [nucleus]

24. L-glutamine transport (R1214)
   L-glutamine [cytoplasm] <-> L-glutamine [nucleus]

25. nicotinamide diffusion (R1267)
   nicotinamide [cytoplasm] <-> nicotinamide [nucleus]

26. NMN transport (R1270)
   NMN [cytoplasm] <-> NMN [nucleus]

27. UMP transport (R1353)
   UMP [cytoplasm] <-> UMP [nucleus]

28. water diffusion (R1361)
   H2O [cytoplasm] <-> H2O [nucleus]

29. 1-phosphatidyl-1D-myo-inositol 4,5-bisphosphate transport, nucleus-cytoplasm (R1781)
   1-phosphatidyl-1D-myo-inositol 4,5-bisphosphate [nucleus] <-> 1-phosphatidyl-1D-myo-inositol 4,5-bisphosphate [cytoplasm]

30. diglyceride transport, nucleus-cytoplasm (R1782)
   diglyceride [nucleus] <-> diglyceride [cytoplasm]

31. S_Adenosyl_L_methionine transport (R2243)
   S Adenosyl L methionine [nucleus] <-> S Adenosyl L methionine [cytoplasm]

32. S_Adenosyl_L_homocysteine transport (R2245)
   S Adenosyl L homocysteine [nucleus] <-> S Adenosyl L homocysteine [cytoplasm]